Phenylalanine metabolism in Streptococcus sanguinis SK115
Subsystem of AGORA2 Streptococcus sanguinis SK115, a genome-scale metabolic model of Streptococcus sanguinis SK115, version 2.01. It holds 16 reactions and 23 genes.

- D-Erythrose 4-phosphate + H2O + Phosphoenolpyruvate → 2-Dehydro-3-deoxy-D-arabino-heptonate 7-phosphate + phosphate in the cytosol. 3-deoxy-D-arabino-heptulosonate 7-phosphate synthetase (EC 4.1.2.15), encoded by unknown genes and (HMPREF9382_RS05040 or HMPREF9382_RS05035).
- 2-Dehydro-3-deoxy-D-arabino-heptonate 7-phosphate → 3-Dehydroquinate + phosphate in the cytosol. 3-dehydroquinate synthase (EC 4.2.3.4), encoded by HMPREF9382_RS09370 or WP_002906183.1.
- 3-Dehydroquinate → 3-Dehydroshikimate + H2O in the cytosol. 3-dehydroquinate dehydratase, irreversible (EC 4.2.1.10), encoded by HMPREF9382_RS09380 or WP_002906701.1.
- 3-Dehydroshikimate + H+ + NADPH ⇌ NADP+ + Shikimate in the cytosol. shikimate dehydrogenase (EC 1.1.1.25), encoded by HMPREF9382_RS09375 or WP_002906181.1.
- ATP + Shikimate → ADP + H+ + Shikimate 5-phosphate in the cytosol. shikimate kinase (EC 2.7.1.71), encoded by 888810.3.338_1.peg.
- Phosphoenolpyruvate + Shikimate 5-phosphate ⇌ 5-O-(1-Carboxyvinyl)-3-phosphoshikimate + phosphate in the cytosol. 3-phosphoshikimate 1-carboxyvinyltransferase (EC 2.5.1.19), encoded by 888810.3.337.peg.
- 5-O-(1-Carboxyvinyl)-3-phosphoshikimate → chorismate + phosphate in the cytosol. chorismate synthase (EC 4.2.3.5), encoded by 888810.3.334_9.peg.
- chorismate → Prephenate in the cytosol. chorismate mutase (EC 5.4.99.5), encoded by 888810.3.559_10.peg.
- L-Arogenate + Oxaloacetate ⇌ L-aspartate + Prephenate in the cytosol. L-arogenate:2-oxoglutarate aminotransferase (EC 2.6.1.57), encoded by 888810.3.1755_18.peg or 888810.3.412_20.peg or 888810.3.469_21.peg or 888810.3.90_21.peg.
- H+ + Prephenate → CO2 + H2O + keto-phenylpyruvate in the cytosol. prephenate dehydratase (EC 4.2.1.51), encoded by 888810.3.339_13.peg.
- 2-Oxoglutarate + L-phenylalanine ⇌ L-glutamate + keto-phenylpyruvate in the cytosol. Phenylalanine Transaminase (EC 2.6.1.1, 2.6.1.42, 2.6.1.5, 2.6.1.57, 2.6.1.58, 2.6.1.9), encoded by 888810.3.1755_18.peg or 888810.3.412_20.peg or 888810.3.469_21.peg or 888810.3.90_21.peg.
- 2 L-dopa + 2 2-Oxoglutarate ⇌ 2 3-(4-hydroxyphenyl)pyruvate + 2 L-glutamate + O2 in the cytosol. 3,4-Dihydroxy-L-phenylalanine:2-oxoglutarate aminotransferase, encoded by WP_002905939.1.
- H2O + 2-Hydroxy-6-oxonona-2,4-diene-1,9-dioate → H+ + 2-Oxopent-4-enoate + Succinate in the cytosol. 2-hydroxy-6-ketonona-2,4-dienedioic acid hydrolase (EC 3.7.1.-), encoded by HMPREF9382_RS04675.
- H2O + 2-hydroxy-6-ketononatrienedioate → Fumarate + H+ + 2-Oxopent-4-enoate in the cytosol. 2-hydroxy-6-ketononotrienedioate hydrolase (EC 3.7.1.14), encoded by HMPREF9382_RS04675.
- H+ + L-phenylalanine → CO2 + 2-phenylethanamine in the cytosol. L-Phenylalanine Carboxy-Lyase (EC 4.1.1.28, 4.1.1.53), encoded by WP_002906134.1 or HMPREF9382_RS09610.
- L-phenylalanine ⇌ trans-Cinnamate + Ammonium in the cytosol. L-Phenylalanine ammonia-lyase, encoded by HMPREF9382_RS04470 or WP_032916282.1.